1603886.0 (lanl/friendlyNets): ubiquinol-8 biosynthesis (eukaryotic)
Organism: Bifidobacterium lemurum
3 reactions.
The model file names no subsystems; reactions are grouped by the subsystem or pathway that their identifiers have in BiGG, VMH, KEGG or MetaCyc, so a group may be only a fragment of its pathway.

- NADPH + O2 + H+ + 3-Octaprenyl-4-hydroxybenzoate => 3,4-dihydroxy-5-all-trans-octaprenylbenzoate + H2O + NADP in the cytosol. RXN-9277 (EC 1.14.13.-), no gene assigned.
- S-Adenosyl-L-methionine + 3,4-dihydroxy-5-all-trans-octaprenylbenzoate => S-Adenosyl-homocysteine + H+ + 3-(3,7,11,15,19,23-octamethyltetracosa-2,6,10,14,18,22-hexaenyl) -4-hydroxy-5-methoxy-benzoic acid in the cytosol. 3-octaprenyl-4,5-dihydroxybenzoate methyltransferase (EC 2.1.1.114), no gene assigned.
- 3-(3,7,11,15,19,23-octamethyltetracosa-2,6,10,14,18,22-hexaenyl) -4-hydroxy-5-methoxy-benzoic acid + H+ => CO2 + 2-Octaprenyl-6-methoxyphenol in the cytosol. RXN-9283 (EC 4.1.1.-), no gene assigned.